. (ModelSEED/MicrobiomeNotebooks): genome-scale metabolic model of Olsenella uli DSM 7084
File Olsenella-uli-DSM-7084-MAF-2 in the GitHub repository ModelSEED/MicrobiomeNotebooks.

The model has 963 reactions, 977 metabolites and 570 genes. Metabolites by compartment: cytosol 900, extracellular 77.
The model file names no subsystems; reactions are grouped by the subsystem or pathway that their identifiers have in BiGG, VMH, KEGG or MetaCyc, so a group may be only a fragment of its pathway.

Subsystems (reactions, genes):
- Reactions with no subsystem: 248, 168
- Transport: 82, 101
- Exchange and demand reactions: 79, 0
- Purine metabolism: 58, 37
- Pyrimidine metabolism: 40, 33
- Cysteine and methionine metabolism: 19, 14
- Arginine and proline metabolism: 19, 9
- Phenylalanine, tyrosine and tryptophan biosynthesis: 19, 14
- Methane metabolism: 18, 6
- Galactose metabolism: 17, 12
- Glycine, serine and threonine metabolism: 15, 18
- Folate biosynthesis: 14, 6
- Glycolysis / Gluconeogenesis: 14, 19
- Pantothenate and CoA biosynthesis: 14, 8
- Nicotinate and nicotinamide metabolism: 14, 12
- Fatty acid elongation: 13, 3
- Terpenoid backbone biosynthesis: 13, 7
- Alanine, aspartate and glutamate metabolism: 13, 16
- Pentose phosphate pathway: 12, 17
- Histidine metabolism: 11, 10
- Starch and sucrose metabolism: 10, 12
- Fatty acid biosynthesis: 10, 7
- Amino sugar and nucleotide sugar metabolism: 9, 11
- Valine, leucine and isoleucine biosynthesis: 8, 5
- Glycerophospholipid metabolism: 8, 2
- One carbon pool by folate: 8, 7
- Pyruvate metabolism: 8, 10
- Peptidoglycan biosynthesis: 7, 5
- Valine, leucine and isoleucine degradation: 7, 3
- Lysine biosynthesis: 7, 7
- Citrate cycle (TCA cycle): 6, 4
- Riboflavin metabolism: 6, 1
- Vitamin B6 metabolism: 6, 5
- Propanoate metabolism: 6, 12
- Butanoate metabolism: 6, 5
- Porphyrin and chlorophyll metabolism: 6, 0
- methanofuran biosynthesis: 6, 0
- Fructose and mannose metabolism: 5, 12
- Glyoxylate and dicarboxylate metabolism: 5, 5
- Pentose and glucuronate interconversions: 4, 4
- Streptomycin biosynthesis: 4, 4
- Glycerolipid metabolism: 4, 9
- archaetidylserine and archaetidylethanolamine biosynthesis: 4, 0
- Fatty Acid Degradation: 3, 3
- Phenylalanine metabolism: 3, 11
- Phosphonate and phosphinate metabolism: 3, 3
- D-Glutamine and D-glutamate metabolism: 3, 3
- Sulfur metabolism: 3, 1
- beta-Alanine metabolism: 3, 1
- Taurine and hypotaurine metabolism: 2, 4
- Carbon fixation in photosynthetic organisms: 2, 5
- Synthesis and degradation of ketone bodies: 2, 1
- Nitrogen metabolism: 2, 1
- fructoselysine and psicoselysine degradation: 2, 4
- Glutathione metabolism: 2, 5
- D-Alanine metabolism: 2, 4
- Thiamine metabolism: 2, 2
- long-chain fatty acid activation: 2, 1
- Lysine degradation: 2, 0
- Tryptophan metabolism: 2, 0
- coenzyme M biosynthesis I: 2, 0
- archaetidylinositol biosynthesis: 2, 0
- methylglyoxal degradation VI: 1, 1
- Benzoate degradation: 1, 1
- S-adenosyl-L-methionine cycle I: 1, 1
- (aminomethyl)phosphonate degradation: 1, 2
- L-lysine biosynthesis I: 1, 1
- superpathway of phospholipid biosynthesis I (bacteria): 1, 2
- superoxide radicals degradation: 1, 1
- superpathway of chorismate metabolism: 1, 1
- Ubiquinone and other terpenoid-quinone biosynthesis: 1, 4
- rubber biosynthesis: 1, 1
- glycerol degradation V: 1, 2
- superpathway of methylglyoxal degradation: 1, 1
- enterobacterial common antigen biosynthesis: 1, 1
- aerobic respiration I (cytochrome c): 1, 1
- Carbon fixation pathways in prokaryotes: 1, 1
- Lipopolysaccharide biosynthesis: 1, 4
- 9-decynoate biosynthesis: 1, 4
- sedoheptulose bisphosphate bypass: 1, 2
- lactate biosynthesis (archaea): 1, 2
- biotin biosynthesis I: 1, 2
- L-ascorbate degradation I (bacterial, anaerobic): 1, 1
- prenylated FMNH2 biosynthesis: 1, 1
- methylerythritol phosphate pathway I: 1, 1
- Entner-Doudoroff pathway III (semi-phosphorylative): 1, 1
- thioredoxin pathway: 1, 2
- thiazole biosynthesis I (facultative anaerobic bacteria): 1, 1
- glycogen degradation I: 1, 2
- thiazole component of thiamine diphosphate biosynthesis I: 1, 3
- tetrahydromethanopterin biosynthesis: 1, 1
- aminopropanol phosphate biosynthesis II: 1, 0
- L-lysine degradation VII: 1, 0
- Inositol phosphate metabolism: 1, 0
- L-isoleucine degradation I: 1, 0
- Tyrosine metabolism: 1, 0
- L-valine degradation I: 1, 0
- 1D-myo-inositol hexakisphosphate biosynthesis III (Spirodela polyrrhiza): 1, 0
- L-lysine degradation VI: 1, 0

Biomass reaction GramNegativeBiomass: 0.0332 DNA + 0.6256 Protein + 0.2202 mRNA + 0.00548423 CoM + 0.00548423 5-O-({[(2S)-1-{[(1S)-1-carboxylato-4-{[(1S)-1-carboxylato-4-{[(1S)-1,3-dicarboxylatopropyl]amino}-4-oxobutyl]amino}-4-oxobutyl]amino}-1-oxopropan-2-yl]oxy}phosphinato)-1-deoxy-1-(8-hydroxy-2,4-dioxo-2H-pyrimido[4,5-b]quinolin-3-id-10(4H)-yl)-D-ribitol + 0.00548423 Calomide + 0.00548423 HTP + 0.00548423 Tetrahydrofolate + 0.00548423 Acetyl-CoA + 0.00548423 CoA + 0.00548423 NAD + 0.00548423 NADH + 0.00548423 NADP + 0.00548423 NADPH + 0.00548423 Succinyl-CoA + 0.00548423 methanofuran b + 0.00548423 Putrescine + 0.00548423 Spermidine + 0.00548423 ACP + 0.0106068 2,3-bis-O-geranylgeranyl-sn-glycero-1-phosphoethanolamine + 0.0106068 (2S)-2,3-bis{[(3R,7R,11R)-3,7,11,15-tetramethylhexadecyl]oxy}propyl (1S,2R,3S,4S,5R,6R)-2,3,4,6-tetrahydroxy-5-(phosphonatooxy)cyclohexyl phosphate + 0.0106068 2,3-O-diphytanyl-sn-glycero-1-phospho-myo-inositol + 0.0106068 2,3-O-phytanyl-sn-glycero-1-phosphoethanolamine + 0.0106068 (2S,8S,12E,16E,20E)-2-azaniumyl-13,17,21,25-tetramethyl-5-oxido-8-{[(2E,6E,10E)-3,7,11,15-tetramethylhexadeca-2,6,10,14-tetraen-1-yl]oxy}-4,6,10-trioxa-5-phosphahexacosa-12,16,20,24-tetraen-1-oate 5-oxide + 0.0106068 (2S,8S,13R,17R,21R)-2-azaniumyl-13,17,21,25-tetramethyl-5-oxido-8-{[(3R,7R,11R)-3,7,11,15-tetramethylhexadecyl]oxy}-4,6,10-trioxa-5-phosphahexacosan-1-oate 5-oxide + 0.00432681 UDP-glucose + 0.00432681 UDP-galactose + 0.00432681 UDP-N-acetyl-D-galactosamine + 0.00432681 UDPglucuronate + 40 ATP + 40 H2O => 0.00548423 Dimethylbenzimidazole + 0.00548423 Cobinamide + 39.9945 ADP + 0.00548423 apo-ACP + 39.9945 Phosphate + 40 H+ + Biomass